Metabolic pathways - Radiobacillus deserti (part 3 of 6)
KEGG pathway aqt01100
Organism: Radiobacillus deserti (Prokaryotes > Bacteria > Bacilli > Radiobacillus)
Projected from a reference pathway through KEGG orthologs, so not all of it need apply to this organism.

Fatty acid biosynthesis, initiation (module M00082, complete in this genome):
1. Acetyl-CoA <=> Malonyl-CoA. ATP + Acetyl-CoA + HCO3- <=> ADP + Orthophosphate + Malonyl-CoA (R00742, EC 6.4.1.2). Catalysed by acetyl-CoA carboxylase, biotin carboxylase subunit: accC (FN924_10420); acetyl-CoA carboxylase carboxyl transferase subunit alpha: accA (FN924_11990); acetyl-CoA carboxylase carboxyl transferase subunit beta: FN924_11995; acetyl-CoA carboxylase biotin carboxyl carrier protein: accB (FN924_10425).
2. Malonyl-CoA <=> Malonyl-[acyl-carrier protein]. Malonyl-CoA + Acyl-carrier protein <=> CoA + Malonyl-[acyl-carrier protein] (R01626, EC 2.3.1.39). Catalysed by [acyl-carrier-protein] S-malonyltransferase: fabD (FN924_08165).
3. From the substrate of step 1: Acetyl-CoA <=> Acetyl-[acyl-carrier protein]. Reaction R01624. No gene is listed for this step.
4. Acetyl-[acyl-carrier protein] + Malonyl-[acyl-carrier protein] <=> Acetoacetyl-[acp]. Reaction R04355 (fabF, FN924_06925), as in step 1 of module M00083.
* Alternative to steps 3-4: Acetyl-CoA + Malonyl-[acyl-carrier protein] <=> Acetoacetyl-[acp]. Acetyl-CoA + Malonyl-[acyl-carrier protein] <=> Acetoacetyl-[acp] + CoA + CO2 (R10707, EC 2.3.1.180). Catalysed by 3-oxoacyl-[acyl-carrier-protein] synthase III: FN924_06120.

Proline metabolism (module M00972, complete in this genome):
1. L-Ornithine <=> L-Glutamate 5-semialdehyde. L-Ornithine + 2-Oxoglutarate <=> L-Glutamate 5-semialdehyde + L-Glutamate (R00667, EC 2.6.1.13). Catalysed by ornithine--oxo-acid transaminase: FN924_06000.
2. L-Glutamate 5-semialdehyde <=> (S)-1-Pyrroline-5-carboxylate. L-Glutamate 5-semialdehyde <=> (S)-1-Pyrroline-5-carboxylate + H2O (R03314). Non-enzymatic.
3. (S)-1-Pyrroline-5-carboxylate <=> L-Proline. L-Proline + NAD+ <=> (S)-1-Pyrroline-5-carboxylate + NADH + H+ (R01248, EC 1.5.1.2). Catalysed by pyrroline-5-carboxylate reductase: proC (FN924_00090), FN924_01875. Alternatively: L-Proline + NADP+ <=> (S)-1-Pyrroline-5-carboxylate + NADPH + H+ (R01251, EC 1.5.1.2). Catalysed by pyrroline-5-carboxylate reductase: proC, FN924_01875.
4. L-Proline <=> (S)-1-Pyrroline-5-carboxylate. L-Proline + Quinone <=> (S)-1-Pyrroline-5-carboxylate + Hydroquinone (R01253, EC 1.5.5.2). Catalysed by proline dehydrogenase: FN924_12930.

Thiamine salvage pathway, HMP/HET => TMP (module M00899, complete in this genome):
1. 5-(2-Hydroxyethyl)-4-methylthiazole <=> 4-Methyl-5-(2-phosphooxyethyl)thiazole. ATP + 5-(2-Hydroxyethyl)-4-methylthiazole <=> ADP + 4-Methyl-5-(2-phosphooxyethyl)thiazole (R04448, EC 2.7.1.50). Catalysed by hydroxyethylthiazole kinase: thiM (FN924_13135).
2. New starting compound: 4-Amino-5-hydroxymethyl-2-methylpyrimidine <=> 4-Amino-2-methyl-5-(phosphooxymethyl)pyrimidine. ATP + 4-Amino-5-hydroxymethyl-2-methylpyrimidine <=> ADP + 4-Amino-2-methyl-5-(phosphooxymethyl)pyrimidine (R03471, EC 2.7.1.49). Catalysed by hydroxymethylpyrimidine/phosphomethylpyrimidine kinase: thiD.
3. 4-Amino-2-methyl-5-(phosphooxymethyl)pyrimidine <=> 4-Amino-5-hydroxymethyl-2-methylpyrimidine diphosphate. Reaction R04509 (thiD), as in step 7 of module M00895.
4. 4-Amino-5-hydroxymethyl-2-methylpyrimidine diphosphate + 4-Methyl-5-(2-phosphooxyethyl)thiazole <=> Thiamin monophosphate. 4-Amino-5-hydroxymethyl-2-methylpyrimidine diphosphate + 4-Methyl-5-(2-phosphooxyethyl)thiazole <=> Diphosphate + Thiamin monophosphate (R03223, EC 2.5.1.3). Catalysed by thiamine-phosphate pyrophosphorylase: FN924_13140.

Proline biosynthesis, glutamate => proline (module M00015, complete in this genome):
1. L-Glutamate <=> L-Glutamyl 5-phosphate. ATP + L-Glutamate <=> ADP + L-Glutamyl 5-phosphate (R00239, EC 2.7.2.11). Catalysed by glutamate 5-kinase: FN924_09175.
2. L-Glutamyl 5-phosphate <=> L-Glutamate 5-semialdehyde. L-Glutamate 5-semialdehyde + Orthophosphate + NADP+ <=> L-Glutamyl 5-phosphate + NADPH + H+ (R03313, EC 1.2.1.41). Catalysed by glutamate-5-semialdehyde dehydrogenase: FN924_09180.
3. L-Glutamate 5-semialdehyde <=> (S)-1-Pyrroline-5-carboxylate. L-Glutamate 5-semialdehyde <=> (S)-1-Pyrroline-5-carboxylate + H2O (R03314). Non-enzymatic.
4. (S)-1-Pyrroline-5-carboxylate <=> L-Proline. Reaction R01251 (proC, FN924_01875), as in step 3 of module M00972.

UDP-Glc biosynthesis, Glc => UDP-Glc (module M00549, complete in this genome):
1. alpha-D-Glucose <=> alpha-D-Glucose 6-phosphate. Reaction R01786 (FN924_10635, FN924_18570), as in step 1 of module M00001.
2. alpha-D-Glucose 6-phosphate <=> D-Glucose 1-phosphate. D-Glucose 1-phosphate <=> alpha-D-Glucose 6-phosphate (R00959, EC 5.4.2.2). Catalysed by phosphoglucomutase: FN924_16960.
3. D-Glucose 1-phosphate <=> UDP-glucose. UTP + D-Glucose 1-phosphate <=> Diphosphate + UDP-glucose (R00289, EC 2.7.7.9). Catalysed by UTP--glucose-1-phosphate uridylyltransferase: galU (FN924_14370), galU (FN924_15535).

Betaine biosynthesis, choline => betaine (module M00555, complete in this genome):
1. Choline <=> Betaine aldehyde. Choline + Acceptor <=> Betaine aldehyde + Reduced acceptor (R01025, EC 1.1.99.1). Catalysed by choline dehydrogenase: betA (FN924_02640).
2. Betaine aldehyde <=> Betaine. Betaine aldehyde + NAD+ + H2O <=> Betaine + NADH + 2 H+ (R02565, EC 1.2.1.8). Catalysed by betaine-aldehyde dehydrogenase: betB (FN924_02665). Alternatively: Betaine aldehyde + NADP+ + H2O <=> Betaine + NADPH + 2 H+ (R02566, EC 1.2.1.8). Catalysed by betaine-aldehyde dehydrogenase: betB.

Arginine biosynthesis, ornithine => arginine (module M00844, complete in this genome):
1. Carbamoyl phosphate + L-Ornithine <=> L-Citrulline. Carbamoyl phosphate + L-Ornithine <=> Orthophosphate + L-Citrulline (R01398, EC 2.1.3.3). Catalysed by ornithine carbamoyltransferase: argF (FN924_02010).
2. L-Citrulline + L-Aspartate <=> N-(L-Arginino)succinate. ATP + L-Citrulline + L-Aspartate <=> AMP + Diphosphate + N-(L-Arginino)succinate (R01954, EC 6.3.4.5). Catalysed by argininosuccinate synthase: FN924_01990.
3. N-(L-Arginino)succinate <=> L-Arginine + Fumarate. N-(L-Arginino)succinate <=> Fumarate + L-Arginine (R01086, EC 4.3.2.1). Catalysed by argininosuccinate lyase: argH (FN924_01995), argH (FN924_15405).

Cysteine biosynthesis, serine => cysteine (module M00021, complete in this genome):
1. L-Serine <=> O-Acetyl-L-serine. L-Serine + Acetyl-CoA <=> O-Acetyl-L-serine + CoA (R00586, EC 2.3.1.30). Catalysed by serine O-acetyltransferase: cysE (FN924_00650).
2. O-Acetyl-L-serine + Hydrogen sulfide <=> L-Cysteine. O-Acetyl-L-serine + Hydrogen sulfide <=> L-Cysteine + Acetate (R00897, EC 2.5.1.47). Catalysed by cysteine synthase: cysK (FN924_00490), cysK (FN924_09200).

UDP-GlcA/GalA biosynthesis, UDP-Glc => UDP-GlcA => UDP-GalA (module M00999, complete in this genome):
1. UDP-glucose <=> UDP-glucuronate. UDP-glucose + H2O + 2 NAD+ <=> UDP-glucuronate + 2 NADH + 2 H+ (R00286, EC 1.1.1.22). Catalysed by UDPglucose 6-dehydrogenase: FN924_15350.
2. UDP-glucuronate <=> UDP-D-galacturonate (R01385, EC 5.1.3.6). Catalysed by UDP-glucuronate 4-epimerase: FN924_15345.

UDP-ManNAcA biosynthesis, UDP-GlcNAc => UDP-ManNAcA (module M01014, complete in this genome):
1. UDP-N-acetyl-alpha-D-glucosamine <=> UDP-N-acetyl-D-mannosamine (R00420, EC 5.1.3.14). Catalysed by UDP-N-acetylglucosamine 2-epimerase (non-hydrolysing): FN924_16695.
2. UDP-N-acetyl-D-mannosamine <=> UDP-N-acetyl-D-mannosaminouronate. UDP-N-acetyl-D-mannosamine + 2 NAD+ + H2O <=> UDP-N-acetyl-D-mannosaminouronate + 2 NADH + 2 H+ (R03317, EC 1.1.1.336). Catalysed by UDP-N-acetyl-D-mannosaminuronic acid dehydrogenase: FN924_16315.

Pentose phosphate pathway (Pentose phosphate cycle) (module M00004, partly present):
1. beta-D-Glucose 6-phosphate <=> D-Glucono-1,5-lactone 6-phosphate. Reaction R02736 or R10907. No gene is listed for this step.
2. D-Glucono-1,5-lactone 6-phosphate <=> 6-Phospho-D-gluconate. D-Glucono-1,5-lactone 6-phosphate + H2O <=> 6-Phospho-D-gluconate (R02035, EC 3.1.1.31). Catalysed by 6-phosphogluconolactonase: FN924_07245.
3. 6-Phospho-D-gluconate <=> D-Ribulose 5-phosphate. 6-Phospho-D-gluconate + NADP+ <=> D-Ribulose 5-phosphate + CO2 + NADPH + H+ (R01528, EC 1.1.1.44). Catalysed by 6-phosphogluconate dehydrogenase: gnd (FN924_14665). Alternatively: 6-Phospho-D-gluconate + NAD+ <=> D-Ribulose 5-phosphate + CO2 + NADH + H+ (R10221, EC 1.1.1.343). Catalysed by 6-phosphogluconate dehydrogenase: gnd.
4. D-Ribulose 5-phosphate <=> D-Xylulose 5-phosphate. Reaction R01529 (FN924_08110), as in step 4 of module M00007.
5. From the product of step 3: D-Ribulose 5-phosphate <=> D-Ribose 5-phosphate. Reaction R01056 (rpiB), as in step 5 of module M00007.
6. D-Ribose 5-phosphate + D-Xylulose 5-phosphate <=> Sedoheptulose 7-phosphate + D-Glyceraldehyde 3-phosphate. Reaction R01641 (tkt), as in step 3 of module M00007.
7. Sedoheptulose 7-phosphate + D-Glyceraldehyde 3-phosphate <=> D-Erythrose 4-phosphate + D-Fructose 6-phosphate. Reaction R08575 (fsa), as in step 2 of module M00007.
8. D-Erythrose 4-phosphate + D-Xylulose 5-phosphate <=> D-Fructose 6-phosphate + D-Glyceraldehyde 3-phosphate. Reaction R01067 (tkt), as in step 1 of module M00007.
9. D-Fructose 6-phosphate <=> alpha-D-Glucose 6-phosphate. Reaction R13199 (FN924_12605), as in step 2 of module M00001.
10. alpha-D-Glucose 6-phosphate <=> beta-D-Glucose 6-phosphate (R02739, EC 5.3.1.9). Catalysed by glucose-6-phosphate isomerase: FN924_12605.

Citrate cycle (TCA cycle, Krebs cycle) (module M00009, partly present):
1. Acetyl-CoA + Oxaloacetate <=> Citrate. Citrate + CoA <=> Acetyl-CoA + H2O + Oxaloacetate (R00351, EC 2.3.3.1, 2.3.3.5). Catalysed by citrate synthase: FN924_01810, citZ (FN924_11960).
2. Citrate <=> Isocitrate. Reaction R01325 then R01900 or R01324. No gene is listed for this step.
3. Isocitrate <=> 2-Oxoglutarate. Isocitrate + NADP+ <=> Oxalosuccinate + NADPH + H+ (R01899, EC 1.1.1.42). Catalysed by isocitrate dehydrogenase: FN924_11955. Then: Oxalosuccinate <=> 2-Oxoglutarate + CO2 (R00268, EC 1.1.1.42). Catalysed by isocitrate dehydrogenase: FN924_11955. Alternatively: Isocitrate + NADP+ <=> 2-Oxoglutarate + CO2 + NADPH + H+ (R00267, EC 1.1.1.42). Catalysed by isocitrate dehydrogenase: FN924_11955.
4. 2-Oxoglutarate + Enzyme N6-(lipoyl)lysine => [Dihydrolipoyllysine-residue succinyltransferase] S-succinyldihydrolipoyllysine. Reaction R00621 (FN924_05080), as in step 1 of module M00011. Then: Reaction R03316 (FN924_05080), as in step 1 of module M00011. Alternatively: Reaction R01700 (FN924_05080), as in step 1 of module M00011.
5. [Dihydrolipoyllysine-residue succinyltransferase] S-succinyldihydrolipoyllysine => Succinyl-CoA + Enzyme N6-(dihydrolipoyl)lysine. Reaction R02570 (odhB), as in step 2 of module M00011.
6. Enzyme N6-(dihydrolipoyl)lysine <=> Enzyme N6-(lipoyl)lysine. Reaction R07618 (lpdA), as in step 3 of module M00011.
7. Succinyl-CoA <=> Succinate. Reaction R00405 (sucD, sucC), as in step 4 of module M00011.
8. Succinate <=> Fumarate. Reaction R02164 (sdhA, sdhB, FN924_11765), as in step 5 of module M00011.
9. Fumarate <=> (S)-Malate. Reaction R01082 (fumC), as in step 6 of module M00011.
10. (S)-Malate <=> Oxaloacetate. Reaction R00342 (mdh), as in step 7 of module M00011.

Heme biosynthesis, plants and bacteria, glutamate => heme (module M00121, partly present):
1. L-Glutamate <=> L-Glutamyl-tRNA(Glu). tRNA(Glu) + L-Glutamate + ATP <=> L-Glutamyl-tRNA(Glu) + Diphosphate + AMP (R05578, EC 6.1.1.24). Catalysed by nondiscriminating glutamyl-tRNA synthetase: FN924_00645.
2. L-Glutamyl-tRNA(Glu) <=> (S)-4-Amino-5-oxopentanoate. Reaction R04109 (FN924_11585), as in step 1 of module M00926.
3. (S)-4-Amino-5-oxopentanoate <=> 5-Aminolevulinate. Reaction R02272 (FN924_03960, hemL), as in step 2 of module M00926.
4. 5-Aminolevulinate <=> Porphobilinogen. Reaction R00036 (hemB), as in step 3 of module M00926.
5. Porphobilinogen <=> Hydroxymethylbilane. Reaction R00084 (hemC), as in step 4 of module M00926.
6. Hydroxymethylbilane <=> Uroporphyrinogen III. Reaction R03165 (FN924_11570), as in step 5 of module M00926.
7. Uroporphyrinogen III <=> Coproporphyrinogen III. Reaction R03197 (hemE), as in step 6 of module M00926.
8. Coproporphyrinogen III <=> Protoporphyrinogen IX. Reaction R03220 or R06895. No gene is listed for this step.
9. Protoporphyrinogen IX <=> Protoporphyrin. Protoporphyrinogen IX + 3 Oxygen <=> Protoporphyrin + 3 Hydrogen peroxide (R03222, EC 1.3.3.4). Catalysed by protoporphyrinogen/coproporphyrinogen III oxidase: hemY.
10. Protoporphyrin <=> Heme. Protoporphyrin + Fe2+ <=> Heme + 2 H+ (R00310, EC 4.98.1.1). Catalysed by protoporphyrin/coproporphyrin ferrochelatase: hemH.

Methionine biosynthesis, aspartate => homoserine => methionine (module M00017, partly present):
1. L-Aspartate <=> 4-Phospho-L-aspartate. Reaction R00480 (dapG, FN924_10345), as in step 1 of module M00525.
2. 4-Phospho-L-aspartate <=> L-Aspartate 4-semialdehyde. Reaction R02291 (asd), as in step 2 of module M00525.
3. L-Aspartate 4-semialdehyde <=> L-Homoserine. Reaction R01773 (FN924_12745, FN924_14080, FN924_17755), as in step 3 of module M00018. Alternatively: Reaction R01775 (FN924_12745, FN924_14080, FN924_17755), as in step 3 of module M00018.
4. L-Homoserine <=> O-Succinyl-L-homoserine. Succinyl-CoA + L-Homoserine <=> CoA + O-Succinyl-L-homoserine (R01777, EC 2.3.1.46). Catalysed by homoserine O-acetyltransferase/O-succinyltransferase: FN924_14110.
5. O-Succinyl-L-homoserine <=> L-Cystathionine. O-Succinyl-L-homoserine + L-Cysteine <=> L-Cystathionine + Succinate (R03260, EC 2.5.1.48). Catalysed by cystathionine gamma-synthase: FN924_17765.
6. From the product of step 3: L-Homoserine <=> O-Phospho-L-homoserine. Reaction R01771 (FN924_12735), as in step 4 of module M00018.
7. O-Phospho-L-homoserine <=> L-Cystathionine. Reaction R13363. No gene is listed for this step.
8. L-Cystathionine <=> L-Homocysteine. L-Cystathionine + H2O <=> L-Homocysteine + Ammonia + Pyruvate (R01286, EC 4.4.1.13). Catalysed by cysteine-S-conjugate beta-lyase: FN924_12620.
9. L-Homocysteine <=> L-Methionine. Reaction R00946 or R04405. No gene is listed for this step.

C5 isoprenoid biosynthesis, non-mevalonate pathway (module M00096, partly present):
1. D-Glyceraldehyde 3-phosphate + Pyruvate <=> 1-Deoxy-D-xylulose 5-phosphate. Pyruvate + D-Glyceraldehyde 3-phosphate <=> 1-Deoxy-D-xylulose 5-phosphate + CO2 (R05636, EC 2.2.1.7). Catalysed by 1-deoxy-D-xylulose-5-phosphate synthase: FN924_10380.
2. 1-Deoxy-D-xylulose 5-phosphate <=> 2-C-Methyl-D-erythritol 4-phosphate. 2-C-Methyl-D-erythritol 4-phosphate + NADP+ <=> 1-Deoxy-D-xylulose 5-phosphate + NADPH + H+ (R05688, EC 1.1.1.267). Catalysed by 1-deoxy-D-xylulose-5-phosphate reductoisomerase: FN924_08505.
3. 2-C-Methyl-D-erythritol 4-phosphate <=> 4-(Cytidine 5'-diphospho)-2-C-methyl-D-erythritol. 2-C-Methyl-D-erythritol 4-phosphate + CTP <=> 4-(Cytidine 5'-diphospho)-2-C-methyl-D-erythritol + Diphosphate (R05633, EC 2.7.7.60). Catalysed by 2-C-methyl-D-erythritol 4-phosphate cytidylyltransferase: ispD (FN924_00635).
4. 4-(Cytidine 5'-diphospho)-2-C-methyl-D-erythritol <=> 2-Phospho-4-(cytidine 5'-diphospho)-2-C-methyl-D-erythritol. 4-(Cytidine 5'-diphospho)-2-C-methyl-D-erythritol + ATP <=> 2-Phospho-4-(cytidine 5'-diphospho)-2-C-methyl-D-erythritol + ADP (R05634, EC 2.7.1.148). Catalysed by 4-diphosphocytidyl-2-C-methyl-D-erythritol kinase: FN924_00330.
5. 2-Phospho-4-(cytidine 5'-diphospho)-2-C-methyl-D-erythritol <=> 2-C-Methyl-D-erythritol 2,4-cyclodiphosphate. 2-Phospho-4-(cytidine 5'-diphospho)-2-C-methyl-D-erythritol <=> 2-C-Methyl-D-erythritol 2,4-cyclodiphosphate + CMP (R05637, EC 4.6.1.12). Catalysed by 2-C-methyl-D-erythritol 2,4-cyclodiphosphate synthase: FN924_00640.
6. 2-C-Methyl-D-erythritol 2,4-cyclodiphosphate <=> 1-Hydroxy-2-methyl-2-butenyl 4-diphosphate. 2-C-Methyl-D-erythritol 2,4-cyclodiphosphate + 2 Reduced ferredoxin <=> 1-Hydroxy-2-methyl-2-butenyl 4-diphosphate + H2O + 2 Oxidized ferredoxin (R08689, EC 1.17.7.1). Catalysed by (E)-4-hydroxy-3-methylbut-2-enyl-diphosphate synthase: ispG (FN924_10775). Alternatively: 1-Hydroxy-2-methyl-2-butenyl 4-diphosphate + H2O + Oxidized flavodoxin <=> 2-C-Methyl-D-erythritol 2,4-cyclodiphosphate + Reduced flavodoxin (R10859, EC 1.17.7.3). Catalysed by (E)-4-hydroxy-3-methylbut-2-enyl-diphosphate synthase: ispG.
7. 1-Hydroxy-2-methyl-2-butenyl 4-diphosphate <=> Isopentenyl diphosphate. 1-Hydroxy-2-methyl-2-butenyl 4-diphosphate + 2 Reduced ferredoxin + 2 H+ <=> Isopentenyl diphosphate + 2 Oxidized ferredoxin + H2O (R05884, EC 1.17.7.4). Catalysed by 4-hydroxy-3-methylbut-2-en-1-yl diphosphate reductase: FN924_10800.
8. Isopentenyl diphosphate <=> Dimethylallyl diphosphate. Reaction R01123. No gene is listed for this step.

Pimeloyl-ACP biosynthesis, BioC-BioH pathway, malonyl-ACP => pimeloyl-ACP (module M00572, partly present):
1. Malonyl-[acyl-carrier protein] <=> Malonyl-[acp] methyl ester. Reaction R09543. No gene is listed for this step.
2. Malonyl-[acp] methyl ester <=> 3-Ketoglutaryl-[acp] methyl ester. Malonyl-[acp] methyl ester + Malonyl-[acyl-carrier protein] <=> 3-Ketoglutaryl-[acp] methyl ester + CO2 + Acyl-carrier protein (R10115, EC 2.3.1.179). Catalysed by 3-oxoacyl-[acyl-carrier-protein] synthase II: fabF, FN924_06925.
3. 3-Ketoglutaryl-[acp] methyl ester <=> 3-Hydroxyglutaryl-[acp] methyl ester. 3-Ketoglutaryl-[acp] methyl ester + NADPH + H+ <=> 3-Hydroxyglutaryl-[acp] methyl ester + NADP+ (R10116, EC 1.1.1.100). Catalysed by 3-oxoacyl-[acyl-carrier protein] reductase: FN924_03260, FN924_03835, FN924_05920, fabG.
4. 3-Hydroxyglutaryl-[acp] methyl ester <=> Enoylglutaryl-[acp] methyl ester. 3-Hydroxyglutaryl-[acp] methyl ester <=> Enoylglutaryl-[acp] methyl ester + H2O (R10117, EC 4.2.1.59). Catalysed by 3-hydroxyacyl-[acyl-carrier-protein] dehydratase: fabZ.
5. Enoylglutaryl-[acp] methyl ester <=> Glutaryl-[acp] methyl ester. Enoylglutaryl-[acp] methyl ester + NADPH + H+ <=> Glutaryl-[acp] methyl ester + NADP+ (R10118, EC 1.3.1.10). Catalysed by enoyl-[acyl-carrier protein] reductase I: fabI.
6. Glutaryl-[acp] methyl ester <=> 3-Ketopimeloyl-[acp] methyl ester. Glutaryl-[acp] methyl ester + Malonyl-[acyl-carrier protein] <=> 3-Ketopimeloyl-[acp] methyl ester + CO2 + Acyl-carrier protein (R10119, EC 2.3.1.179). Catalysed by 3-oxoacyl-[acyl-carrier-protein] synthase II: fabF, FN924_06925.
7. 3-Ketopimeloyl-[acp] methyl ester <=> 3-Hydroxypimeloyl-[acp] methyl ester. 3-Ketopimeloyl-[acp] methyl ester + NADPH + H+ <=> 3-Hydroxypimeloyl-[acp] methyl ester + NADP+ (R10120, EC 1.1.1.100). Catalysed by 3-oxoacyl-[acyl-carrier protein] reductase: FN924_03260, FN924_03835, FN924_05920, fabG.
8. 3-Hydroxypimeloyl-[acp] methyl ester <=> Enoylpimeloyl-[acp] methyl ester. 3-Hydroxypimeloyl-[acp] methyl ester <=> Enoylpimeloyl-[acp] methyl ester + H2O (R10121, EC 4.2.1.59). Catalysed by 3-hydroxyacyl-[acyl-carrier-protein] dehydratase: fabZ.
9. Enoylpimeloyl-[acp] methyl ester <=> Pimeloyl-[acyl-carrier protein] methyl ester. Enoylpimeloyl-[acp] methyl ester + NADPH + H+ <=> Pimeloyl-[acyl-carrier protein] methyl ester + NADP+ (R10122, EC 1.3.1.10). Catalysed by enoyl-[acyl-carrier protein] reductase I: fabI.
10. Pimeloyl-[acyl-carrier protein] methyl ester <=> Pimeloyl-[acyl-carrier protein]. Reaction R09725. No gene is listed for this step.

De novo pyrimidine biosynthesis, glutamine (+ PRPP) => UMP (module M00051, partly present):
1. L-Glutamine <=> Carbamoyl phosphate. 2 ATP + L-Glutamine + HCO3- + H2O <=> 2 ADP + Orthophosphate + L-Glutamate + Carbamoyl phosphate (R00575, EC 6.3.5.5). Catalysed by carbamoyl-phosphate synthase large subunit: carB (FN924_02005), carB (FN924_08000); carbamoyl-phosphate synthase small subunit: FN924_02000, carA (FN924_07995).
2. Carbamoyl phosphate <=> N-Carbamoyl-L-aspartate. Carbamoyl phosphate + L-Aspartate <=> Orthophosphate + N-Carbamoyl-L-aspartate (R01397, EC 2.1.3.2). Catalysed by aspartate carbamoyltransferase catalytic subunit: FN924_07985.
3. N-Carbamoyl-L-aspartate <=> (S)-Dihydroorotate. (S)-Dihydroorotate + H2O <=> N-Carbamoyl-L-aspartate (R01993, EC 3.5.2.3). Catalysed by dihydroorotase: FN924_07990.
4. (S)-Dihydroorotate <=> Orotate. (S)-Dihydroorotate + NAD+ <=> Orotate + H+ + NADH (R01869, EC 1.3.1.14). Catalysed by dihydroorotate dehydrogenase electron transfer subunit: FN924_08005; dihydroorotate dehydrogenase (NAD+) catalytic subunit: FN924_08010.
5. Orotate + 5-Phospho-alpha-D-ribose 1-diphosphate <=> Orotidine 5'-phosphate. Orotidine 5'-phosphate + Diphosphate <=> Orotate + 5-Phospho-alpha-D-ribose 1-diphosphate (R01870, EC 2.4.2.10). Catalysed by orotate phosphoribosyltransferase: FN924_08020.
6. Orotidine 5'-phosphate <=> UMP. Orotidine 5'-phosphate <=> UMP + CO2 (R00965, EC 4.1.1.23). Catalysed by orotidine-5'-phosphate decarboxylase: pyrF (FN924_08015).

Semi-phosphorylative Entner-Doudoroff pathway, gluconate => glycerate-3P (module M00308, partly present):
1. D-Gluconic acid <=> 2-Dehydro-3-deoxy-D-gluconate. Reaction R01538. No gene is listed for this step.
2. 2-Dehydro-3-deoxy-D-gluconate <=> 2-Dehydro-3-deoxy-6-phospho-D-gluconate. ATP + 2-Dehydro-3-deoxy-D-gluconate <=> ADP + 2-Dehydro-3-deoxy-6-phospho-D-gluconate (R01541, EC 2.7.1.45). Catalysed by 2-dehydro-3-deoxygluconokinase: FN924_06620.
3. 2-Dehydro-3-deoxy-6-phospho-D-gluconate <=> D-Glyceraldehyde 3-phosphate + Pyruvate (R05605, EC 4.1.2.14). Catalysed by 2-dehydro-3-deoxyphosphogluconate aldolase / (4S)-4-hydroxy-2-oxoglutarate aldolase: FN924_17900.
4. D-Glyceraldehyde 3-phosphate <=> 3-Phospho-D-glyceroyl phosphate. Reaction R01061 (gap), as in step 6 of module M00001. Alternatively: Reaction R01063 (gap), as in step 6 of module M00001.
5. 3-Phospho-D-glyceroyl phosphate <=> 3-Phospho-D-glycerate. Reaction R01512 (FN924_14050), as in step 7 of module M00001.

Pyrimidine deoxyribonucleotide biosynthesis, UDP => dTTP (module M00938, partly present):
1. UDP <=> dUDP. Reaction R02018 (FN924_02785, FN924_10500, FN924_02790), as in step 7 of module M00053.
2. dUDP <=> dUTP. Reaction R02331 (FN924_09860), as in step 8 of module M00053.
3. dUTP <=> dUMP. Reaction R02100. No gene is listed for this step.
4. dUMP <=> dTMP. dUMP + 5,10-Methylenetetrahydrofolate <=> Dihydrofolate + dTMP (R02101, EC 2.1.1.45). Catalysed by thymidylate synthase: FN924_09570.
5. dTMP <=> dTDP. ATP + dTMP <=> ADP + dTDP (R02094, EC 2.7.4.9). Catalysed by dTMP kinase: FN924_00235.
6. dTDP <=> dTTP. ATP + dTDP <=> ADP + dTTP (R02093, EC 2.7.4.6). Catalysed by nucleoside-diphosphate kinase: FN924_09860.

Glucuronate degradation, glucuronate => pyruvate + glyceraldehyde-3P (module M00061, partly present):
1. D-Glucuronate <=> D-Fructuronate (R01482, EC 5.3.1.12). Catalysed by glucuronate isomerase: uxaC (FN924_15245).
2. D-Fructuronate <=> D-Mannonate. Reaction R02454. No gene is listed for this step.
3. D-Mannonate <=> 2-Dehydro-3-deoxy-D-gluconate. D-Mannonate <=> 2-Dehydro-3-deoxy-D-gluconate + H2O (R05606, EC 4.2.1.8). Catalysed by mannonate dehydratase: uxuA (FN924_07050), uxuA (FN924_15280).
4. 2-Dehydro-3-deoxy-D-gluconate <=> 2-Dehydro-3-deoxy-6-phospho-D-gluconate. Reaction R01541 (FN924_06620), as in step 2 of module M00308.
5. 2-Dehydro-3-deoxy-6-phospho-D-gluconate <=> Pyruvate + D-Glyceraldehyde 3-phosphate. Reaction R05605 (FN924_17900), as in step 3 of module M00308.

Adenine ribonucleotide degradation, AMP => Urate (module M00958, partly present):
1. AMP <=> IMP. Reaction R00181. No gene is listed for this step.
2. IMP <=> Inosine. IMP + H2O <=> Inosine + Orthophosphate (R01126, EC 3.1.3.5). Catalysed by 5'-nucleotidase: FN924_03325, FN924_12845; 5'/3'-nucleotidase: surE (FN924_03920).
3. From the substrate of step 1: AMP <=> Adenosine. AMP + H2O <=> Adenosine + Orthophosphate (R00183, EC 3.1.3.5). Catalysed by 5'-nucleotidase: FN924_03325, FN924_12845; 5'/3'-nucleotidase: surE.
4. Adenosine <=> Inosine. Adenosine + H2O <=> Inosine + Ammonia (R01560, EC 3.5.4.4). Catalysed by purine-nucleoside/S-methyl-5'-thioadenosine phosphorylase / adenosine deaminase: pgeF (FN924_07935).
5. Inosine <=> Hypoxanthine. Inosine + Orthophosphate <=> Hypoxanthine + alpha-D-Ribose 1-phosphate (R01863, EC 2.4.2.1). Catalysed by purine-nucleoside phosphorylase: deoD (FN924_12655); purine-nucleoside/S-methyl-5'-thioadenosine phosphorylase / adenosine deaminase: pgeF.
6. Hypoxanthine <=> Xanthine. Reaction R01768 or R01769. No gene is listed for this step.
7. Xanthine <=> Urate. Reaction R02103 or R02107. No gene is listed for this step.

Phenylalanine biosynthesis, chorismate => phenylpyruvate => phenylalanine (module M00024, partly present):
1. Chorismate <=> Prephenate (R01715, EC 5.4.99.5). Catalysed by chorismate mutase: aroH (FN924_09840); chorismate mutase: FN924_11375; 3-deoxy-7-phosphoheptulonate synthase / chorismate mutase: aroF.
2. Prephenate <=> Phenylpyruvate. Prephenate <=> Phenylpyruvate + H2O + CO2 (R01373, EC 4.2.1.51). Catalysed by prephenate dehydratase: pheA (FN924_11370).
3. Phenylpyruvate <=> L-Phenylalanine. L-Phenylalanine + 2-Oxoglutarate <=> Phenylpyruvate + L-Glutamate (R00694, EC 2.6.1.1, 2.6.1.9). Catalysed by aspartate aminotransferase: FN924_09700; histidinol-phosphate aminotransferase: FN924_09835.

Tyrosine biosynthesis, chorismate => HPP => tyrosine (module M00025, partly present):
1. Chorismate <=> Prephenate. Reaction R01715 (aroH, FN924_11375, aroF), as in step 1 of module M00024.
2. Prephenate <=> 3-(4-Hydroxyphenyl)pyruvate. Prephenate + NAD+ <=> 3-(4-Hydroxyphenyl)pyruvate + CO2 + NADH + H+ (R01728, EC 1.3.1.12). Catalysed by prephenate dehydrogenase: FN924_09830.
3. 3-(4-Hydroxyphenyl)pyruvate <=> L-Tyrosine. L-Tyrosine + 2-Oxoglutarate <=> 3-(4-Hydroxyphenyl)pyruvate + L-Glutamate (R00734, EC 2.6.1.1, 2.6.1.9). Catalysed by aspartate aminotransferase: FN924_09700; histidinol-phosphate aminotransferase: FN924_09835.

Coenzyme M biosynthesis (module M00358, partly present):
1. Phosphoenolpyruvate <=> (2R)-O-Phospho-3-sulfolactate. (2R)-O-Phospho-3-sulfolactate <=> Sulfite + Phosphoenolpyruvate (R07476, EC 4.4.1.19). Catalysed by phosphosulfolactate synthase: FN924_04655.
2. (2R)-O-Phospho-3-sulfolactate <=> (2R)-3-Sulfolactate. (2R)-O-Phospho-3-sulfolactate + H2O <=> (2R)-3-Sulfolactate + Orthophosphate (R05789, EC 3.1.3.71). Catalysed by 2-phosphosulfolactate phosphatase: FN924_04660.
3. (2R)-3-Sulfolactate <=> 3-Sulfopyruvate. (2R)-3-Sulfolactate + NAD+ <=> 3-Sulfopyruvate + NADH + H+ (R07136, EC 1.1.1.37). Catalysed by malate dehydrogenase: mdh.
4. 3-Sulfopyruvate <=> Sulfoacetaldehyde. Reaction R05774. No gene is listed for this step.
5. Sulfoacetaldehyde <=> Coenzyme M. Reaction R09153. No gene is listed for this step.

C10-C20 isoprenoid biosynthesis, bacteria (module M00364, partly present):
1. Dimethylallyl diphosphate + Isopentenyl diphosphate <=> Geranyl diphosphate. Dimethylallyl diphosphate + Isopentenyl diphosphate <=> Diphosphate + Geranyl diphosphate (R01658, EC 2.5.1.1). Catalysed by geranylgeranyl diphosphate synthase, type II: FN924_10390.
2. Geranyl diphosphate + Isopentenyl diphosphate <=> trans,trans-Farnesyl diphosphate. Geranyl diphosphate + Isopentenyl diphosphate <=> Diphosphate + trans,trans-Farnesyl diphosphate (R02003, EC 2.5.1.10). Catalysed by geranylgeranyl diphosphate synthase, type II: FN924_10390.
3. trans,trans-Farnesyl diphosphate + Isopentenyl diphosphate <=> Geranylgeranyl diphosphate. trans,trans-Farnesyl diphosphate + Isopentenyl diphosphate <=> Diphosphate + Geranylgeranyl diphosphate (R02061, EC 2.5.1.29). Catalysed by geranylgeranyl diphosphate synthase, type II: FN924_10390.

Adenine ribonucleotide biosynthesis, IMP => ADP,ATP (module M00049, partly present):
1. IMP <=> N6-(1,2-Dicarboxyethyl)-AMP. Reaction R01135. No gene is listed for this step.
2. N6-(1,2-Dicarboxyethyl)-AMP <=> AMP. N6-(1,2-Dicarboxyethyl)-AMP <=> Fumarate + AMP (R01083, EC 4.3.2.2). Catalysed by adenylosuccinate lyase: purB.
3. AMP <=> ADP. ATP + AMP <=> 2 ADP (R00127, EC 2.7.4.3). Catalysed by adenylate kinase: FN924_00865.
4. ADP <=> ATP. ATP + NDP <=> ADP + Nucleoside triphosphate (R00331, EC 2.7.4.6). Catalysed by nucleoside-diphosphate kinase: FN924_09860.

C1-unit interconversion, prokaryotes (module M00140, partly present):
1. Tetrahydrofolate <=> 5,10-Methylenetetrahydrofolate. 5,10-Methylenetetrahydrofolate + Glycine + H2O <=> Tetrahydrofolate + L-Serine (R00945, EC 2.1.2.1). Catalysed by glycine hydroxymethyltransferase: FN924_16705.
2. 5,10-Methylenetetrahydrofolate <=> 5,10-Methenyltetrahydrofolate. 5,10-Methylenetetrahydrofolate + NADP+ <=> 5,10-Methenyltetrahydrofolate + NADPH (R01220, EC 1.5.1.5). Catalysed by methylenetetrahydrofolate dehydrogenase (NADP+) / methenyltetrahydrofolate cyclohydrolase: folD (FN924_10405).
3. 5,10-Methenyltetrahydrofolate <=> 10-Formyltetrahydrofolate. 5,10-Methenyltetrahydrofolate + H2O <=> 10-Formyltetrahydrofolate + H+ (R01655, EC 3.5.4.9). Catalysed by methylenetetrahydrofolate dehydrogenase (NADP+) / methenyltetrahydrofolate cyclohydrolase: folD.
4. 10-Formyltetrahydrofolate <=> Tetrahydrofolate. Reaction R00943. No gene is listed for this step.

C4-dicarboxylic acid cycle, phosphoenolpyruvate carboxykinase type (module M00170, partly present):
1. Phosphoenolpyruvate <=> Oxaloacetate. Orthophosphate + Oxaloacetate <=> H2O + Phosphoenolpyruvate + CO2 (R00345, EC 4.1.1.31). Catalysed by phosphoenolpyruvate carboxylase: FN924_14780.
2. Oxaloacetate <=> L-Aspartate. L-Aspartate + 2-Oxoglutarate <=> Oxaloacetate + L-Glutamate (R00355, EC 2.6.1.1). Catalysed by aspartate aminotransferase: FN924_09700.
3. L-Aspartate <=> Oxaloacetate. Reaction R00355 (FN924_09700), as in step 2 of module M00170.
4. Oxaloacetate <=> Phosphoenolpyruvate. Reaction R00341 (pckA), as in step 1 of module M00003.

Isoleucine biosynthesis, pyruvate => 2-oxobutanoate (module M00535, partly present):
1. Pyruvate <=> (R)-2-Methylmalate. Reaction R07399. No gene is listed for this step.
2. (R)-2-Methylmalate <=> 2-Methylmaleate. (R)-2-Methylmalate <=> 2-Methylmaleate + H2O (R03896, EC 4.2.1.35). Catalysed by 3-isopropylmalate/(R)-2-methylmalate dehydratase large subunit: leuC; 3-isopropylmalate/(R)-2-methylmalate dehydratase small subunit: leuD.
3. 2-Methylmaleate <=> D-erythro-3-Methylmalate. 2-Methylmaleate + H2O <=> D-erythro-3-Methylmalate (R03898, EC 4.2.1.35). Catalysed by 3-isopropylmalate/(R)-2-methylmalate dehydratase large subunit: leuC; 3-isopropylmalate/(R)-2-methylmalate dehydratase small subunit: leuD.
4. D-erythro-3-Methylmalate <=> 2-Oxobutanoate. 2-Oxobutanoate + CO2 + NADH + H+ <=> D-erythro-3-Methylmalate + NAD+ (R00994, EC 1.1.1.85). Catalysed by 3-isopropylmalate dehydrogenase: leuB.

Serine biosynthesis, glycerate-3P => serine (module M00020, partly present):
1. 3-Phospho-D-glycerate <=> 3-Phosphonooxypyruvate. 3-Phospho-D-glycerate + NAD+ <=> 3-Phosphonooxypyruvate + NADH + H+ (R01513, EC 1.1.1.95). Catalysed by D-3-phosphoglycerate dehydrogenase / 2-oxoglutarate reductase: FN924_18650.
2. 3-Phosphonooxypyruvate <=> O-Phospho-L-serine. Reaction R04173. No gene is listed for this step.
3. O-Phospho-L-serine <=> L-Serine. O-Phospho-L-serine + H2O <=> L-Serine + Orthophosphate (R00582, EC 3.1.3.3). Catalysed by phosphoserine phosphatase: FN924_18645.

Guanine ribonucleotide degradation, GMP => Urate (module M00959, partly present):
1. GMP <=> Guanosine. GMP + H2O <=> Guanosine + Orthophosphate (R01227, EC 3.1.3.5). Catalysed by 5'-nucleotidase: FN924_03325, FN924_12845; 5'/3'-nucleotidase: surE.
2. Guanosine <=> Guanine. Guanosine + Orthophosphate <=> Guanine + alpha-D-Ribose 1-phosphate (R02147, EC 2.4.2.1). Catalysed by purine-nucleoside phosphorylase: deoD; purine-nucleoside/S-methyl-5'-thioadenosine phosphorylase / adenosine deaminase: pgeF.
3. Guanine <=> Xanthine. Reaction R01676. No gene is listed for this step.
4. Xanthine <=> Urate. Reaction R02103 or R02107. No gene is listed for this step.

Further reactions:
* (S)-3-Hydroxyhexadecanoyl-CoA <=> 3-Oxopalmitoyl-CoA. (S)-3-Hydroxyhexadecanoyl-CoA + NAD+ <=> 3-Oxopalmitoyl-CoA + NADH + H+ (R04737, EC 1.1.1.35). Catalysed by 3-hydroxyacyl-CoA dehydrogenase: FN924_18040; 3-hydroxyacyl-CoA dehydrogenase: FN924_18005.
* 3-Oxopalmitoyl-CoA <=> Tetradecanoyl-CoA + Acetyl-CoA. Tetradecanoyl-CoA + Acetyl-CoA <=> CoA + 3-Oxopalmitoyl-CoA (R03991, EC 2.3.1.16). Catalysed by acetyl-CoA acyltransferase: FN924_18000.
